One subsystem of CL_bin_2_pep (JianfengLiu1/Biohydrogen_GEMs_iMeta), a genome-scale metabolic model of an organism or community that the file does not name: 14 reactions and 7 genes.
The model file names no subsystems; reactions are grouped by the subsystem or pathway that their identifiers have in BiGG, VMH, KEGG or MetaCyc, so a group may be only a fragment of its pathway.

1. Acetaldehyde reversible transport
   Acetaldehyde [extracellular space] <-> Acetaldehyde [cytosol]
   Genes: none (spontaneous)

2. Acetate transporter
   Acetate [extracellular space] -> Acetate [cytosol]
   Genes: CL_bin_2_GM001548

3. Benzoate transport (diffusion)
   Benzoate [extracellular space] <-> Benzoate [cytosol]
   Genes: none (spontaneous)

4. CO2 transporter via diffusion
   CO2 [extracellular space] <-> CO2 [cytosol]
   Genes: none (spontaneous)

5. Iron  II  transport
   Fe2+ [extracellular space] -> Fe2+ [cytosol]
   Genes: CL_bin_2_GM000046 or CL_bin_2_GM000495 or CL_bin_2_GM001579

6. Glycoaldehydye reversible transport
   Glycolaldehyde [extracellular space] <-> Glycolaldehyde [cytosol]

7. Glycolate transport via diffusion
   Glycolate [extracellular space] <-> Glycolate [cytosol]

8. Glycolate transport via proton symport, reversible
   Glycolate [extracellular space] + H+ [extracellular space] -> Glycolate [cytosol] + H+ [cytosol]
   Genes: CL_bin_2_GM000295

9. Glycerol transport via channel
   Glycerol [cytosol] <-> Glycerol [extracellular space]

10. H2O transport via diffusion
   H2O [extracellular space] <-> H2O [cytosol]
   Genes: none (spontaneous)

11. L lactate reversible transport via proton symport
   H+ [extracellular space] + L-Lactate [extracellular space] -> H+ [cytosol] + L-Lactate [cytosol]
   Genes: CL_bin_2_GM000295

12. Phosphate reversible transport via symport
   H+ [extracellular space] + Phosphate [extracellular space] -> H+ [cytosol] + Phosphate [cytosol]
   Genes: CL_bin_2_GM000134

13. Spermidine transport in via proton antiport
   H+ [extracellular space] + Spermidine [cytosol] -> H+ [cytosol] + Spermidine [extracellular space]
   Genes: CL_bin_2_GM000977

14. Amino Acid-Polyamine-Organocation (APC) TCDB:2.A.3.3.2
   L-Citrulline [cytosol] <-> L-Citrulline [extracellular space]

Subsystem: Transport, extracellular